One subsystem of iUMN146_1321 (pascalaldo/bigg_models_data), a genome-scale metabolic model of an organism or community that the file does not name: 69 reactions and 51 genes.
The model file names no subsystems; reactions are grouped by the subsystem or pathway that their identifiers have in BiGG, VMH, KEGG or MetaCyc, so a group may be only a fragment of its pathway.

reaction | equation | compartment | EC | gene rule | PMID
core oligosaccharide lipid A transport via ABC system (periplasm) | ATP [cytosol] + core oligosaccharide lipid A [cytosol] + H2O [cytosol] -> ADP [cytosol] + core oligosaccharide lipid A [periplasm] + H+ [cytosol] + Phosphate [cytosol] | several | - | UM146_12980 | -
Lipid A core kinase (periplasm) | core oligosaccharide lipid A + Undecaprenyl diphosphate -> core oligosaccharide lipid A diphosphate + Undecaprenyl phosphate | periplasm | - | UM146_05920 | -
core oligosaccharide lipid A diphosphate transport via ABC system (periplasm to extracellular) | ATP [cytosol] + core oligosaccharide lipid A diphosphate [periplasm] + H2O [cytosol] -> ADP [cytosol] + core oligosaccharide lipid A diphosphate [extracellular space] + H+ [cytosol] + Phosphate [cytosol] | several | - | UM146_00380 and UM146_00375 and UM146_00385 and UM146_21565 and UM146_21570 | -
undecaprenyl phosphate transport (cytoplasm to periplasm) | Undecaprenyl phosphate [periplasm] -> Undecaprenyl phosphate [cytosol] | several | - | - | -
undecaprenyl phosphate-L-Ara4FN transferase | Undecaprenyl phosphate + uridine 5''-diphospho-{beta}-4-deoxy-4-formamido-L-arabinose -> undecaprenyl phosphate-4-amino-4-formyl-L-arabinose + UDP | cytosol | - | UM146_05530 | -
undecaprenyl phosphate-L-Ara4FN formylase | H2O + undecaprenyl phosphate-4-amino-4-formyl-L-arabinose -> Formate + undecaprenyl phosphate-4-amino-4-deoxy-L-arabinose | cytosol | - | UM146_05520 | -
transport (cytoplasm to periplasm) | undecaprenyl phosphate-4-amino-4-deoxy-L-arabinose [cytosol] -> undecaprenyl phosphate-4-amino-4-deoxy-L-arabinose [periplasm] | several | - | UM146_05510 and UM146_05505 | -
4-amino-4-deoxy-L-arabinotransferase (LPS lipid A modification, periplasmic face of membrane)) | core oligosaccharide lipid A + undecaprenyl phosphate-4-amino-4-deoxy-L-arabinose -> 4-Amino-4-deoxy-L-arabinose modified core oligosaccharide lipid A + Undecaprenyl phosphate | periplasm | - | UM146_05515 | -
arabinose modified core oligosaccharide lipid A transport via ABC system (periplasm to extracellular) | 4-Amino-4-deoxy-L-arabinose modified core oligosaccharide lipid A [periplasm] + ATP [cytosol] + H2O [cytosol] -> 4-Amino-4-deoxy-L-arabinose modified core oligosaccharide lipid A [extracellular space] + ADP [cytosol] + H+ [cytosol] + Phosphate [cytosol] | several | - | UM146_00380 and UM146_00375 and UM146_00385 and UM146_21565 and UM146_21570 | -
core oligosaccharide lipid A transport via ABC system (periplasm to extracellular) | ATP [cytosol] + core oligosaccharide lipid A [periplasm] + H2O [cytosol] -> ADP [cytosol] + core oligosaccharide lipid A [extracellular space] + H+ [cytosol] + Phosphate [cytosol] | several | - | UM146_00380 and UM146_00375 and UM146_00385 and UM146_21565 and UM146_21570 | -
core oligosaccharide lipid A:hexadecanoate transferase (n-C16:0) (extracellular membrane) | core oligosaccharide lipid A + H+ + Hexadecanoate (n-C16:0) -> H2O + hepta-acylated core oligosaccharide lipid A (E. coli) | extracellular space | - | UM146_14400 | -
enterobacterial common antigen (x4) core oligosaccharide lipid A transport via ABC system (periplasm to extracellular) | ATP [cytosol] + (enterobacterial common antigen)x4 core oligosaccharide lipid A [periplasm] + H2O [cytosol] -> ADP [cytosol] + (enterobacterial common antigen)x4 core oligosaccharide lipid A [extracellular space] + H+ [cytosol] + Phosphate [cytosol] | several | - | UM146_00380 and UM146_00375 and UM146_00385 and UM146_21565 and UM146_21570 | -
enterobacterial common antigen transferase (flippase, cytoplasm to periplasm) | Undecaprenyl-diphospho N-acetylglucosamine-N-acetylmannosaminuronate-N-acetamido-4,6-dideoxy-D-galactose [cytosol] -> Undecaprenyl-diphospho N-acetylglucosamine-N-acetylmannosaminuronate-N-acetamido-4,6-dideoxy-D-galactose [periplasm] | several | - | UM146_19100 | -
enterobacterial common antigen polymerase (periplasm) | 2 Undecaprenyl-diphospho N-acetylglucosamine-N-acetylmannosaminuronate-N-acetamido-4,6-dideoxy-D-galactose -> (enterobacterial common antigen)x2 undecaprenyl-diphosphate + H+ + Undecaprenyl diphosphate | periplasm | - | UM146_19110 and UM146_19065 | -
enterobacterial common antigen polymerase (periplasm) | (enterobacterial common antigen)x2 undecaprenyl-diphosphate + Undecaprenyl-diphospho N-acetylglucosamine-N-acetylmannosaminuronate-N-acetamido-4,6-dideoxy-D-galactose -> (enterobacterial common antigen)x3 undecaprenyl-diphosphate + H+ + Undecaprenyl diphosphate | periplasm | - | UM146_19110 and UM146_19065 | -
enterobacterial common antigen polymerase (periplasm) | (enterobacterial common antigen)x3 undecaprenyl-diphosphate + Undecaprenyl-diphospho N-acetylglucosamine-N-acetylmannosaminuronate-N-acetamido-4,6-dideoxy-D-galactose -> (enterobacterial common antigen)x4 undecaprenyl-diphosphate + H+ + Undecaprenyl diphosphate | periplasm | - | UM146_19110 and UM146_19065 | -
glucosyltransferase I (LPS core synthesis) | inner core oligosaccharide lipid A (E coli) + UDPglucose -> glucosyl-inner core oligosaccharide lipid A + H+ + UDP | cytosol | - | UM146_18310 | -
KDO(2)-lipid IV A transport via ABC system (periplasm to extracellular) | ATP [cytosol] + H2O [cytosol] + KDO(2)-lipid IV(A) [periplasm] -> ADP [cytosol] + H+ [cytosol] + KDO(2)-lipid IV(A) [extracellular space] + Phosphate [cytosol] | several | - | UM146_00380 and UM146_00375 and UM146_00385 and UM146_21565 and UM146_21570 | -
3-deoxy -D-manno-octulosonic -acid 8-phosphate synthase | D-Arabinose 5-phosphate + H2O + Phosphoenolpyruvate -> 3-Deoxy-D-manno-octulosonate 8-phosphate + Phosphate | cytosol | 2.5.1.55 | UM146_10985 | -
3-deoxy-manno-octulosonate-8-phosphatase | H2O + 3-Deoxy-D-manno-octulosonate 8-phosphate -> 3-Deoxy-D-manno-2-octulosonate + Phosphate | cytosol | 3.1.3.45 | UM146_00390 | -
3-deoxy-manno-octulosonate cytidylyltransferase | CTP + 3-Deoxy-D-manno-2-octulosonate -> CMP-3-deoxy-D-manno-octulosonate + Diphosphate | cytosol | 2.7.7.38 | UM146_12960 | -
3-deoxy-D-manno-octulosonic acid transferase | CMP-3-deoxy-D-manno-octulosonate + 2,3,2'3'-Tetrakis(beta-hydroxymyristoyl)-D-glucosaminyl-1,6-beta-D-glucosamine 1,4'-bisphosphate -> CMP + H+ + KDO-lipid IV(A) | cytosol | 2.4.99.12 | UM146_18320 | -
3-deoxy-D-manno-octulosonic acid transferase | CMP-3-deoxy-D-manno-octulosonate + KDO-lipid IV(A) -> CMP + H+ + KDO(2)-lipid IV(A) | cytosol | 2.4.99.13 | UM146_18320 | -
Endotoxin Synthesis (lauroyl transferase) | Dodecanoyl-ACP (n-C12:0ACP) + KDO(2)-lipid IV(A) -> acyl carrier protein + KDO(2)-lipid IV(A) with laurate | cytosol | 2.3.1.241 | UM146_12060 | -
UDP-N-acetylglucosamine acyltransferase | (R)-3-Hydroxytetradecanoyl-[acyl-carrier protein] + UDP-N-acetyl-D-glucosamine <-> acyl carrier protein + UDP-3-O-(3-hydroxytetradecanoyl)-N-acetylglucosamine | cytosol | 2.3.1.129 | UM146_11855 and UM146_23710 | -
UDP-3-O-acetylglucosamine deacetylase | H2O + UDP-3-O-(3-hydroxytetradecanoyl)-N-acetylglucosamine -> Acetate + UDP-3-O-(3-hydroxytetradecanoyl)-D-glucosamine | cytosol | 3.5.1.108 | UM146_23265 | -
UDP-3-O-(3-hydroxymyristoyl)glucosamine acyltransferase | (R)-3-Hydroxytetradecanoyl-[acyl-carrier protein] + UDP-3-O-(3-hydroxytetradecanoyl)-D-glucosamine -> acyl carrier protein + H+ + UDP-2,3-bis(3-hydroxytetradecanoyl)glucosamine | cytosol | 2.3.1.191 | UM146_23700 | -
Lipid A disaccaride synthase | 2,3-Bis(3-hydroxytetradecanoyl)-beta-D-glucosaminyl 1-phosphate + UDP-2,3-bis(3-hydroxytetradecanoyl)glucosamine -> H+ + Lipid A Disaccharide + UDP | cytosol | 2.4.1.182 | UM146_23715 | -
Tetraacyldisaccharide 4'kinase | ATP + Lipid A Disaccharide -> ADP + H+ + 2,3,2'3'-Tetrakis(beta-hydroxymyristoyl)-D-glucosaminyl-1,6-beta-D-glucosamine 1,4'-bisphosphate | cytosol | 2.7.1.130 | UM146_12975 | -
UDP-sugar hydrolase | H2O + UDP-2,3-bis(3-hydroxytetradecanoyl)glucosamine -> 2 H+ + 2,3-Bis(3-hydroxytetradecanoyl)-beta-D-glucosaminyl 1-phosphate + UMP | cytosol | 3.6.1.54 | UM146_14735 | -
Endotoxin Synthesis (myristoyl transferase) | KDO(2)-lipid IV(A) with laurate + Myristoyl-ACP (n-C14:0ACP) -> acyl carrier protein + KDO(2)-lipid (A) | cytosol | 2.3.1.243 | UM146_07875 | -
heptosyltransferase I (LPS core synthesis) | ADP-L-glycero-D-manno-heptose + KDO(2)-lipid (A) -> ADP + H+ + heptosyl-kdo2-lipidA | cytosol | 2.4 | UM146_18265 | -
heptosyltransferase II (LPS core synthesis) | ADP-L-glycero-D-manno-heptose + heptosyl-kdo2-lipidA -> ADP + H+ + heptosyl-heptosyl-kdo2-lipidA | cytosol | 2 | UM146_18260 | -
LPS heptose kinase I (LPS core synthesis) | ATP + heptosyl-heptosyl-kdo2-lipidA -> ADP + H+ + phospho-heptosyl-heptosyl-kdo2-lipidA | cytosol | - | UM146_18305 | -
heptosyltransferase III (LPS core synthesis) | ADP-L-glycero-D-manno-heptose + phospho-heptosyl-heptosyl-kdo2-lipidA -> ADP + H+ + heptosyl-phospho-heptosyl-heptosyl-kdo2-lipidA | cytosol | - | UM146_18315 | -
LPS heptose kinase II (LPS core synthesis) | ATP + heptosyl-phospho-heptosyl-heptosyl-kdo2-lipidA -> ADP + H+ + phospho-heptosyl-phospho-heptosyl-heptosyl-kdo2-lipidA | cytosol | - | rfaY | -
lipid A transport via ABC system (periplasm) | ATP [cytosol] + H2O [cytosol] + KDO(2)-lipid (A) [cytosol] -> ADP [cytosol] + H+ [cytosol] + KDO(2)-lipid (A) [periplasm] + Phosphate [cytosol] | several | - | UM146_12980 | -
lipid A transport via ABC system (periplasm to extracellular) | ATP [cytosol] + H2O [cytosol] + KDO(2)-lipid (A) [periplasm] -> ADP [cytosol] + H+ [cytosol] + KDO(2)-lipid (A) [extracellular space] + Phosphate [cytosol] | several | - | UM146_00380 and UM146_00375 and UM146_00385 and UM146_21565 and UM146_21570 | -
Lipid A:hexadecanoate transferase (n-C16:0) (extracellular membrane) | H+ + Hexadecanoate (n-C16:0) + KDO(2)-lipid (A) -> H2O + hepta-acylated KDO(2)-lipid (A) | extracellular space | - | UM146_14400 | -
phosphoethanolamine transferase (c-C16:1) | KDO(2)-lipid (A) + phosphatidylethanolamine (dihexadec-9enoyl, n-C16:1) -> 1,2-Diacyl-sn-glycerol (dihexadec-9-enoyl, n-C16:1) + phosphoethanolamine KDO(2)-lipid (A) | periplasm | - | UM146_17900 | -
phosphoethanolamine lipid A transport via ABC system (periplasm to extracellular) | ATP [cytosol] + phosphoethanolamine KDO(2)-lipid (A) [periplasm] + H2O [cytosol] -> ADP [cytosol] + phosphoethanolamine KDO(2)-lipid (A) [extracellular space] + H+ [cytosol] + Phosphate [cytosol] | several | - | UM146_00380 and UM146_00375 and UM146_00385 and UM146_21565 and UM146_21570 | -
phosphoethanolamine transferase (c-C16:1) | KDO(2)-lipid (A) + phosphatidylethanolamine (dioctadec-11-enoyl, n-C18:1) -> 1,2-Diacyl-sn-glycerol (dioctadec-11-enoyl, n-C18:1) + phosphoethanolamine KDO(2)-lipid (A) | periplasm | - | UM146_17900 | -
Endotoxin Synthesis (palmitoleoyl ACP) | cis-hexadec-9-enoyl-[acyl-carrier protein] (n-C16:1) + KDO(2)-lipid IV(A) -> acyl carrier protein + KDO(2)-lipid IV(A) with palmitoleoyl | cytosol | - | UM146_04710 | -
Endotoxin Synthesis (myristoyl transferase) | KDO(2)-lipid IV(A) with palmitoleoyl + Myristoyl-ACP (n-C14:0ACP) -> acyl carrier protein + cold adapted KDO(2)-lipid (A) | cytosol | - | UM146_07875 | -
lipid (cold) A transport via ABC system (periplasm) | ATP [cytosol] + H2O [cytosol] + cold adapted KDO(2)-lipid (A) [cytosol] -> ADP [cytosol] + H+ [cytosol] + cold adapted KDO(2)-lipid (A) [periplasm] + Phosphate [cytosol] | several | - | UM146_12980 | -
cold lipid A transport via ABC system (periplasm to extracellular) | ATP [cytosol] + H2O [cytosol] + cold adapted KDO(2)-lipid (A) [periplasm] -> ADP [cytosol] + H+ [cytosol] + cold adapted KDO(2)-lipid (A) [extracellular space] + Phosphate [cytosol] | several | - | UM146_00380 and UM146_00375 and UM146_00385 and UM146_21565 and UM146_21570 | -
O16 antigen (x4) core oligosaccharide lipid A transport via ABC system (periplasm to extracellular) | ATP [cytosol] + H2O [cytosol] + (O16 antigen)x4 core oligosaccharide lipid A [periplasm] -> ADP [cytosol] + H+ [cytosol] + (O16 antigen)x4 core oligosaccharide lipid A [extracellular space] + Phosphate [cytosol] | several | - | UM146_00380 and UM146_00375 and UM146_00385 and UM146_21565 and UM146_21570 | -
rhamanosyl-N-acetylglucosamyl-undecaprenyl diphosphate O-acetyltransferase (LPS O16 antigen biosynthesis) | Acetyl-CoA + rhamanosyl-N-acetylglucosamyl-undecaprenyl diphosphate -> O-acetyl-rhamanosyl-N-acetylglucosamyl-undecaprenyl diphosphate + Coenzyme A | cytosol | - | wbbJ | -
glucosyltransferase II (LPS O16 antigen biosynthesis) | galactofuranosyl-glucosyl-O-acetyl-rhamanosyl-N-acetylglucosamyl-undecaprenyl diphosphate + UDPglucose -> H+ + O16 antigen undecaprenyl diphosphate + UDP | cytosol | - | - | -
sedoheptulose 7-phosphate isomerase | Sedoheptulose 7-phosphate -> D-Glycero-D-manno-heptose 7-phosphate | cytosol | 5.3.1.28 | UM146_16095 | -
D-glycero-D-manno-heptose 7-phosphate kinase | ATP + D-Glycero-D-manno-heptose 7-phosphate -> ADP + D-Glycero-D-manno-heptose 1,7-bisphosphate + H+ | cytosol | - | UM146_01040 | -
D-glycero-D-manno-heptose 1,7-bisphosphate phosphatase | D-Glycero-D-manno-heptose 1,7-bisphosphate + H2O -> D-Glycero-D-manno-heptose 1-phosphate + Phosphate | cytosol | - | UM146_23810 | -
D-glycero-D-manno-hepose 1-phosphate adenyltransferase | ATP + D-Glycero-D-manno-heptose 1-phosphate + H+ -> ADP-D-glycero-D-manno-heptose + Diphosphate | cytosol | 2.7.7.70 | UM146_01040 | -
ADP-D-glycero-D-manno-heptose epimerase | ADP-D-glycero-D-manno-heptose -> ADP-L-glycero-D-manno-heptose | cytosol | 5.1.3.20 | UM146_18255 | -
UDP-glucuronate C-4'' decarboxylase | Nicotinamide adenine dinucleotide + UDP-D-glucuronate -> CO2 + Nicotinamide adenine dinucleotide - reduced + UDP-4-keto-pyranose | cytosol | 1.1.1.305 | UM146_05525 | -
UDP-4''-ketopentose:UDP-4-amino-4-deoxy-L-arabinose aminotransferase | L-Glutamate + UDP-4-keto-pyranose <-> 2-Oxoglutarate + uridine 5''-diphospho-{beta}-4-deoxy-4-amino-L-arabinose | cytosol | 2.6.1.87 | UM146_05535 | -
UDP-L-Ara4N formyltransferase | 10-Formyltetrahydrofolate + uridine 5''-diphospho-{beta}-4-deoxy-4-amino-L-arabinose -> H+ + 5,6,7,8-Tetrahydrofolate + uridine 5''-diphospho-{beta}-4-deoxy-4-formamido-L-arabinose | cytosol | 2.1.2.13 | UM146_05525 | -
glucosyltransferase I LPS R1 core synthesis | R1 glucosyl inner core oligosaccharide lipid A with laurate + UDPglucose -> R1 glucosyl glucosyl inner core oligosaccharide lipid A with laurate + H+ + UDP | cytosol | - | waaV | -
galactosyltransferase I LPS R1 core synthesis | R1 glucosyl glucosyl glucosyl inner core oligosaccharide lipid A with laurate + UDPgalactose -> R1 galactosyl glucosyl glucosyl glucosyl inner core oligosaccharide lipid A with laurate + H+ + UDP | cytosol | - | UM146_18295 | -
galactosyltransferase II LPS R1 core synthesis | R1 galactosyl glucosyl glucosyl glucosyl inner core oligosaccharide lipid A with laurate + UDPgalactose -> core oligosaccharide lipid A with laurate + H+ + UDP | cytosol | - | UM146_18285 | -
LPS heptose kinase II LPS core synthesis | ATP + heptosyl phospho heptosyl heptosyl kdo2 lipidA with laurate -> ADP + H+ + R1 inner core oligosaccharide lipid A E coli with laurate | cytosol | - | UM146_18290 | -
LPS heptose kinase II LPS core synthesis | ATP + heptosyl phospho heptosyl heptosyl kdo2 lipidA -> ADP + H+ + R1 inner core oligosaccharide lipid A E coli | cytosol | - | UM146_18290 | -
glucosyltransferase I LPS R1 core synthesis | R1 glucosyl inner core oligosaccharide lipid A + UDPglucose -> R1 glucosyl glucosyl inner core oligosaccharide lipid A + H+ + UDP | cytosol | - | waaV | -
galactosyltransferase I LPS R1 core synthesis | R1 glucosyl glucosyl glucosyl inner core oligosaccharide lipid A + UDPgalactose -> R1 galactosyl glucosyl glucosyl glucosyl inner core oligosaccharide lipid A + H+ + UDP | cytosol | - | UM146_18295 | -
galactosyltransferase II LPS R1 core synthesis | R1 galactosyl glucosyl glucosyl glucosyl inner core oligosaccharide lipid A + UDPgalactose -> core oligosaccharide lipid A + H+ + UDP | cytosol | - | UM146_18285 | -
glucosyltransferase II (LPS core synthesis) | galactosyl-glucosyl-inner core oligosaccharide lipid A + UDPglucose -> glucosyl-galactosyl-glucosyl-inner core oligosaccharide lipid A + H+ + UDP | cytosol | - | rfaI | -
glucosyltransferase III (LPS core synthesis) | glucosyl-galactosyl-glucosyl-inner core oligosaccharide lipid A + UDPglucose -> glucosyl-glucosyl-galactosyl-glucosyl-inner core oligosaccharide lipid A + H+ + UDP | cytosol | - | UM146_18285 | -
phosphoethanolamine lipid IVa transport via vector periplasm to extracellular | periplasmic lipid A binding protein + 1' Phosphoethanolamin lipidIVa -> 1' Phosphoethanolamin lipidIVa | periplasm | - | (UM146_00375 and UM146_21565 and UM146_21570) or (UM146_00375 and UM146_21565 and UM146_21570 and UM146_00385) | -
phosphoethanolamine lipid IVa transport via vector periplasm to extracellular | 1' Phosphoethanolamin lipidIVa [periplasm] -> periplasmic lipid A binding protein [periplasm] + 1' Phosphoethanolamin lipidIVa [extracellular space] | several | - | UM146_23065 and UM146_14310 | -

Subsystem: Lipopolysaccharide Biosynthesis / Recycling